One subsystem of 2016_02_25_model (marichards/methanococcus), a genome-scale metabolic model of an organism or community that the file does not name: 4 reactions and 1 gene.

1. GGTT, EC 2.5.1.81
   Isopentenyldiphosphate + Geranylgeranyl diphosphate -> PPi + pendp  (cytosol)
   Genes: mmp0045

2. PPTT, EC 2.5.1.33
   Isopentenyldiphosphate + pendp -> PPi + all-trans-Hexaprenyl diphosphate  (cytosol)
   Genes: mmp0045

3. trans-hexaprenyltranstransferase, EC 2.5.1.30
   Isopentenyldiphosphate + all-trans-Hexaprenyl diphosphate <-> PPi + all-trans-Heptaprenyl diphosphate  (cytosol)
   Genes: mmp0045

4. rxn12008, EC 2.5.1.-
   Isopentenyldiphosphate + all-trans-Heptaprenyl diphosphate -> PPi + Farnesylfarnesylgeraniol  (cytosol)
   Genes: mmp0045

Subsystem: Polyprenyl Diphosphate Biosynthesis